AGORA2 Enterococcus faecalis 7430821 4: Fatty acid synthesis
Organism: Enterococcus faecalis 7430821 4
109 reactions and 6 genes.

reaction | equation | compartment | EC | gene rule | PMID
2-methylpropionyl-ACPmalonyl-[acyl-carrier-protein] C-acyltransferase (decarboxylating) | 2-methylpropionyl-ACP,isobutyryl-ACP + proton + Malonyl-[acyl-carrier protein] -> 4-methyl-3-oxo-pentanoyl-ACP + acyl carrier protein + Carbon dioxide | cytosol | 2.3.1.41 | (QAA_RS03425 or QAA_RS16525) and QAA_RS03400 | -
4-methyl-3-oxo-pentanoyl-ACPNADP+ oxidoreductase | 4-methyl-3-oxo-pentanoyl-ACP + proton + Nicotinamide adenine dinucleotide phosphate - reduced <-> 4-methyl-3-hydroxy-pentanoyl-ACP + Nicotinamide adenine dinucleotide phosphate | cytosol | 1.1.1.100 | QAA_RS03420 | -
3-methylbutanoyl-ACPmalonyl-[acyl-carrier-protein] C-acyltransferase (decarboxylating) | 3-methylbutanoyl-ACP,isovaleryl-ACP + proton + Malonyl-[acyl-carrier protein] -> 5-methyl-3-oxo-hexanoyl-ACP + acyl carrier protein + Carbon dioxide | cytosol | 2.3.1.41 | (QAA_RS03425 or QAA_RS16525) and QAA_RS03400 | -
5-methyl-3-oxo-hexanoyl-ACPNADP+ oxidoreductase | 5-methyl-3-oxo-hexanoyl-ACP + proton + Nicotinamide adenine dinucleotide phosphate - reduced <-> 5-methyl-3-hydroxy-hexanoyl-ACP + Nicotinamide adenine dinucleotide phosphate | cytosol | 1.1.1.100 | QAA_RS03420 | -
5-methyl-3-hydroxy-hexanoyl-ACP hydro-lyase | 5-methyl-3-hydroxy-hexanoyl-ACP -> 5-methyl-trans-hex-2-enoyl-ACP + Water | cytosol | 4.2.1.59 | - | -
5-methyl-trans-hex-2-enoyl-ACPNAD+ oxidoreductase (A-specific) | 5-methyl-trans-hex-2-enoyl-ACP + proton + Nicotinamide adenine dinucleotide - reduced -> 5-methyl-hexanoyl-ACP + Nicotinamide adenine dinucleotide | cytosol | 1.3.1.9 | QAA_RS16520 | -
5-methyl-hexanoyl-ACPmalonyl-[acyl-carrier-protein] C-acyltransferase (decarboxylating) | 5-methyl-hexanoyl-ACP + proton + Malonyl-[acyl-carrier protein] -> 7-methyl-3-oxo-octanoyl-ACP + acyl carrier protein + Carbon dioxide | cytosol | 2.3.1.41 | QAA_RS03400 and (QAA_RS16525 or QAA_RS03425) | -
7-methyl-3-oxo-octanoyl-ACPNADP+ oxidoreductase | 7-methyl-3-oxo-octanoyl-ACP + proton + Nicotinamide adenine dinucleotide phosphate - reduced <-> 7-methyl-3-hydroxy-octanoyl-ACP + Nicotinamide adenine dinucleotide phosphate | cytosol | 1.1.1.100 | QAA_RS03420 | -
7-methyl-3-hydroxy-octanoyl-ACP hydro-lyase | 7-methyl-3-hydroxy-octanoyl-ACP -> 7-methyl-trans-oct-2-enoyl-ACP + Water | cytosol | 4.2.1.59 | - | -
7-methyl-trans-oct-2-enoyl-ACPNAD+ oxidoreductase (A-specific) | 7-methyl-trans-oct-2-enoyl-ACP + proton + Nicotinamide adenine dinucleotide - reduced -> 7-methyl-octanoyl-ACP + Nicotinamide adenine dinucleotide | cytosol | 1.3.1.9 | QAA_RS16520 | -
7-methyl-octanoyl-ACPmalonyl-[acyl-carrier-protein] C-acyltransferase (decarboxylating) | 7-methyl-octanoyl-ACP + proton + Malonyl-[acyl-carrier protein] -> 9-methyl-3-oxo-decanoyl-ACP + acyl carrier protein + Carbon dioxide | cytosol | 2.3.1.41 | (QAA_RS03425 or QAA_RS16525) and QAA_RS03400 | -
9-methyl-3-oxo-decanoyl-ACPNADP+ oxidoreductase | 9-methyl-3-oxo-decanoyl-ACP + proton + Nicotinamide adenine dinucleotide phosphate - reduced <-> 9-methyl-3-hydroxy-decanoyl-ACP + Nicotinamide adenine dinucleotide phosphate | cytosol | 1.1.1.100 | QAA_RS03420 | -
9-methyl-3-hydroxy-decanoyl-ACP hydro-lyase | 9-methyl-3-hydroxy-decanoyl-ACP -> 9-methyl-trans-dec-2-enoyl-ACP + Water | cytosol | 4.2.1.59 | - | -
9-methyl-trans-dec-2-enoyl-ACPNAD+ oxidoreductase (A-specific) | 9-methyl-trans-dec-2-enoyl-ACP + proton + Nicotinamide adenine dinucleotide - reduced -> 9-methyl-decanoyl-ACP + Nicotinamide adenine dinucleotide | cytosol | 1.3.1.9 | QAA_RS16520 | -
9-methyl-decanoyl-ACPmalonyl-[acyl-carrier-protein] C-acyltransferase (decarboxylating) | 9-methyl-decanoyl-ACP + proton + Malonyl-[acyl-carrier protein] -> 11-methyl-3-oxo-dodecanoyl-ACP + acyl carrier protein + Carbon dioxide | cytosol | 2.3.1.41 | (QAA_RS03425 or QAA_RS16525) and QAA_RS03400 | -
11-methyl-3-oxo-dodecanoyl-ACPNADP+ oxidoreductase | 11-methyl-3-oxo-dodecanoyl-ACP + proton + Nicotinamide adenine dinucleotide phosphate - reduced <-> 11-methyl-3-hydroxy-dodecanoyl-ACP + Nicotinamide adenine dinucleotide phosphate | cytosol | 1.1.1.100 | QAA_RS03420 | -
11-methyl-3-hydroxy-dodecanoyl-ACP hydro-lyase | 11-methyl-3-hydroxy-dodecanoyl-ACP -> 11-methyl-trans-dodec-2-enoyl-ACP + Water | cytosol | 4.2.1.59 | - | -
11-methyl-trans-dodec-2-enoyl-ACPNAD+ oxidoreductase (A-specific) | 11-methyl-trans-dodec-2-enoyl-ACP + proton + Nicotinamide adenine dinucleotide - reduced -> 11-methyl-dodecanoyl-ACP + Nicotinamide adenine dinucleotide | cytosol | 1.3.1.9 | QAA_RS16520 | -
11-methyl-dodecanoyl-ACPmalonyl-[acyl-carrier-protein] C-acyltransferase (decarboxylating) | 11-methyl-dodecanoyl-ACP + proton + Malonyl-[acyl-carrier protein] -> 13-methyl-3-oxo-tetra-decanoyl-ACP + acyl carrier protein + Carbon dioxide | cytosol | 2.3.1.41 | QAA_RS03400 and (QAA_RS03425 or QAA_RS16525) | -
13-methyl-3-oxo-tetra-decanoyl-ACPNADP+ oxidoreductase | 13-methyl-3-oxo-tetra-decanoyl-ACP + proton + Nicotinamide adenine dinucleotide phosphate - reduced <-> 13-methyl-3-hydroxy-tetra-decanoyl-ACP + Nicotinamide adenine dinucleotide phosphate | cytosol | 1.1.1.100 | QAA_RS03420 | -
13-methyl-3-hydroxy-tetra-decanoyl-ACP hydro-lyase | 13-methyl-3-hydroxy-tetra-decanoyl-ACP -> 13-methyl-trans-tetra-dec-2-enoyl-ACP + Water | cytosol | 4.2.1.59 | - | -
13-methyl-trans-tetra-dec-2-enoyl-ACPNAD+ oxidoreductase (A-specific) | 13-methyl-trans-tetra-dec-2-enoyl-ACP + proton + Nicotinamide adenine dinucleotide - reduced -> 13-methyl-tetra-decanoyl-ACP + Nicotinamide adenine dinucleotide | cytosol | 1.3.1.9 | QAA_RS16520 | -
13-methyl-tetra-decanoyl-ACPmalonyl-[acyl-carrier-protein] C-acyltransferase (decarboxylating) | 13-methyl-tetra-decanoyl-ACP + proton + Malonyl-[acyl-carrier protein] -> 15-methyl-3-oxo-hexa-decanoyl-ACP + acyl carrier protein + Carbon dioxide | cytosol | 2.3.1.41 | QAA_RS03400 and (QAA_RS03425 or QAA_RS16525) | -
15-methyl-3-oxo-hexa-decanoyl-ACPNADP+ oxidoreductase | 15-methyl-3-oxo-hexa-decanoyl-ACP + proton + Nicotinamide adenine dinucleotide phosphate - reduced <-> 15-methyl-3-hydroxy-hexa-decanoyl-ACP + Nicotinamide adenine dinucleotide phosphate | cytosol | 1.1.1.100 | QAA_RS03420 | -
15-methyl-3-hydroxy-hexa-decanoyl-ACP hydro-lyase | 15-methyl-3-hydroxy-hexa-decanoyl-ACP -> 15-methyl-trans-hexa-dec-2-enoyl-ACP + Water | cytosol | 4.2.1.59 | - | -
15-methyl-trans-hexa-dec-2-enoyl-ACPNAD+ oxidoreductase (A-specific) | 15-methyl-trans-hexa-dec-2-enoyl-ACP + proton + Nicotinamide adenine dinucleotide - reduced -> 15-methyl-hexa-decanoyl-ACP + Nicotinamide adenine dinucleotide | cytosol | 1.3.1.9 | QAA_RS16520 | -
4-methyl-3-oxo-hexanoyl-ACPmalonyl-[acyl-carrier-protein] C-acyltransferase (decarboxylating) | 2-methylbutanoyl-ACP,2-methylbutyryl-ACP + proton + Malonyl-[acyl-carrier protein] -> 4-methyl-3-oxo-hexanoyl-ACP + acyl carrier protein + Carbon dioxide | cytosol | 2.3.1.41 | QAA_RS03400 and (QAA_RS03425 or QAA_RS16525) | -
4-methyl-3-oxo-hexanoyl-ACPNADP+ oxidoreductase | 4-methyl-3-oxo-hexanoyl-ACP + proton + Nicotinamide adenine dinucleotide phosphate - reduced <-> 4-methyl-3-hydroxy-hexanoyl-ACP + Nicotinamide adenine dinucleotide phosphate | cytosol | 1.1.1.100 | QAA_RS03420 | -
4-methyl-3-hydroxy-hexanoyl-ACP hydro-lyase | 4-methyl-3-hydroxy-hexanoyl-ACP -> 4-methyl-trans-hex-2-enoyl-ACP + Water | cytosol | 4.2.1.59 | - | -
4-methyl-trans-hex-2-enoyl-ACPNAD+ oxidoreductase (A-specific) | 4-methyl-trans-hex-2-enoyl-ACP + proton + Nicotinamide adenine dinucleotide - reduced -> 4-methyl-hexanoyl-ACP + Nicotinamide adenine dinucleotide | cytosol | 1.3.1.9 | QAA_RS16520 | -
4-methyl-hexanoyl-ACPmalonyl-[acyl-carrier-protein] C-acyltransferase (decarboxylating) | 4-methyl-hexanoyl-ACP + proton + Malonyl-[acyl-carrier protein] -> 6-methyl-3-oxo-octanoyl-ACP + acyl carrier protein + Carbon dioxide | cytosol | 2.3.1.41 | QAA_RS03400 and (QAA_RS03425 or QAA_RS16525) | -
6-methyl-3-oxo-octanoyl-ACPNADP+ oxidoreductase | 6-methyl-3-oxo-octanoyl-ACP + proton + Nicotinamide adenine dinucleotide phosphate - reduced <-> 6-methyl-3-hydroxy-octanoyl-ACP + Nicotinamide adenine dinucleotide phosphate | cytosol | 1.1.1.100 | QAA_RS03420 | -
6-methyl-3-hydroxy-octanoyl-ACP hydro-lyase | 6-methyl-3-hydroxy-octanoyl-ACP -> 6-methyl-trans-oct-2-enoyl-ACP + Water | cytosol | 4.2.1.59 | - | -
6-methyl-trans-oct-2-enoyl-ACPNAD+ oxidoreductase (A-specific) | 6-methyl-trans-oct-2-enoyl-ACP + proton + Nicotinamide adenine dinucleotide - reduced -> 6-methyl-octanoyl-ACP + Nicotinamide adenine dinucleotide | cytosol | 1.3.1.9 | QAA_RS16520 | -
6-methyl-octanoyl-ACPmalonyl-[acyl-carrier-protein] C-acyltransferase (decarboxylating) | 6-methyl-octanoyl-ACP + proton + Malonyl-[acyl-carrier protein] -> 8-methyl-3-oxo-decanoyl-ACP + acyl carrier protein + Carbon dioxide | cytosol | 2.3.1.41 | (QAA_RS16525 or QAA_RS03425) and QAA_RS03400 | -
8-methyl-3-oxo-decanoyl-ACPNADP+ oxidoreductase | 8-methyl-3-oxo-decanoyl-ACP + proton + Nicotinamide adenine dinucleotide phosphate - reduced <-> 8-methyl-3-hydroxy-decanoyl-ACP + Nicotinamide adenine dinucleotide phosphate | cytosol | 1.1.1.100 | QAA_RS03420 | -
8-methyl-3-hydroxy-decanoyl-ACP hydro-lyase | 8-methyl-3-hydroxy-decanoyl-ACP -> 8-methyl-trans-dec-2-enoyl-ACP + Water | cytosol | 4.2.1.59 | - | -
8-methyl-trans-dec-2-enoyl-ACPNAD+ oxidoreductase (A-specific) | 8-methyl-trans-dec-2-enoyl-ACP + proton + Nicotinamide adenine dinucleotide - reduced -> 8-methyl-decanoyl-ACP + Nicotinamide adenine dinucleotide | cytosol | 1.3.1.9 | QAA_RS16520 | -
8-methyl-decanoyl-ACPmalonyl-[acyl-carrier-protein] C-acyltransferase (decarboxylating) | 8-methyl-decanoyl-ACP + proton + Malonyl-[acyl-carrier protein] -> 10-methyl-3-oxo-dodecanoyl-ACP + acyl carrier protein + Carbon dioxide | cytosol | 2.3.1.41 | (QAA_RS16525 or QAA_RS03425) and QAA_RS03400 | -
10-methyl-3-oxo-dodecanoyl-ACPNADP+ oxidoreductase | 10-methyl-3-oxo-dodecanoyl-ACP + proton + Nicotinamide adenine dinucleotide phosphate - reduced <-> 10-methyl-3-hydroxy-dodecanoyl-ACP + Nicotinamide adenine dinucleotide phosphate | cytosol | 1.1.1.100 | QAA_RS03420 | -
10-methyl-3-hydroxy-dodecanoyl-ACP hydro-lyase | 10-methyl-3-hydroxy-dodecanoyl-ACP -> 10-methyl-trans-dodec-2-enoyl-ACP + Water | cytosol | 4.2.1.59 | - | -
10-methyl-trans-dodec-2-enoyl-ACPNAD+ oxidoreductase (A-specific) | 10-methyl-trans-dodec-2-enoyl-ACP + proton + Nicotinamide adenine dinucleotide - reduced -> 10-methyl-dodecanoyl-ACP + Nicotinamide adenine dinucleotide | cytosol | 1.3.1.9 | QAA_RS16520 | -
10-methyl-dodecanoyl-ACPmalonyl-[acyl-carrier-protein] C-acyltransferase (decarboxylating) | 10-methyl-dodecanoyl-ACP + proton + Malonyl-[acyl-carrier protein] -> 12-methyl-3-oxo-tetra-decanoyl-ACP + acyl carrier protein + Carbon dioxide | cytosol | 2.3.1.41 | (QAA_RS16525 or QAA_RS03425) and QAA_RS03400 | -
12-methyl-3-oxo-tetra-decanoyl-ACPNADP+ oxidoreductase | 12-methyl-3-oxo-tetra-decanoyl-ACP + proton + Nicotinamide adenine dinucleotide phosphate - reduced <-> 12-methyl-3-hydroxy-tetra-decanoyl-ACP + Nicotinamide adenine dinucleotide phosphate | cytosol | 1.1.1.100 | QAA_RS03420 | -
12-methyl-3-hydroxy-tetra-decanoyl-ACP hydro-lyase | 12-methyl-3-hydroxy-tetra-decanoyl-ACP -> 12-methyl-trans-tetra-dec-2-enoyl-ACP + Water | cytosol | 4.2.1.59 | - | -
12-methyl-trans-tetra-dec-2-enoyl-ACPNAD+ oxidoreductase (A-specific) | 12-methyl-trans-tetra-dec-2-enoyl-ACP + proton + Nicotinamide adenine dinucleotide - reduced -> 12-methyl-tetra-decanoyl-ACP + Nicotinamide adenine dinucleotide | cytosol | 1.3.1.9 | QAA_RS16520 | -
12-methyl-tetra-decanoyl-ACPmalonyl-[acyl-carrier-protein] C-acyltransferase (decarboxylating) | 12-methyl-tetra-decanoyl-ACP + proton + Malonyl-[acyl-carrier protein] -> 14-methyl-3-oxo-hexa-decanoyl-ACP + acyl carrier protein + Carbon dioxide | cytosol | 2.3.1.41 | (QAA_RS03425 or QAA_RS16525) and QAA_RS03400 | -
14-methyl-3-oxo-hexa-decanoyl-ACPNADP+ oxidoreductase | 14-methyl-3-oxo-hexa-decanoyl-ACP + proton + Nicotinamide adenine dinucleotide phosphate - reduced <-> 14-methyl-3-hydroxy-hexa-decanoyl-ACP + Nicotinamide adenine dinucleotide phosphate | cytosol | 1.1.1.100 | QAA_RS03420 | -
14-methyl-3-hydroxy-hexa-decanoyl-ACP hydro-lyase | 14-methyl-3-hydroxy-hexa-decanoyl-ACP -> 14-methyl-trans-hexa-dec-2-enoyl-ACP + Water | cytosol | 4.2.1.59 | - | -
14-methyl-trans-hexa-dec-2-enoyl-ACPNAD+ oxidoreductase (A-specific) | 14-methyl-trans-hexa-dec-2-enoyl-ACP + proton + Nicotinamide adenine dinucleotide - reduced -> 14-methyl-hexa-decanoyl-ACP + Nicotinamide adenine dinucleotide | cytosol | 1.3.1.9 | QAA_RS16520 | -
10-methyl-trans-undec-2-enoyl-ACPNAD+ oxidoreductase (A-specific) | 10-methyl-trans-undec-2-enoyl-ACP + proton + Nicotinamide adenine dinucleotide - reduced -> 10-methyl-undecanoyl-ACP + Nicotinamide adenine dinucleotide | cytosol | 1.3.1.9 | QAA_RS16520 | -
10-methyl-undecanoyl-ACPmalonyl-[acyl-carrier-protein] C-acyltransferase (decarboxylating) | 10-methyl-undecanoyl-ACP + proton + Malonyl-[acyl-carrier protein] -> 12-methyl-3-oxo-tridecanoyl-ACP + acyl carrier protein + Carbon dioxide | cytosol | 2.3.1.41 | (QAA_RS03425 or QAA_RS16525) and QAA_RS03400 | -
12-methyl-3-oxo-tridecanoyl-ACPNADP+ oxidoreductase | 12-methyl-3-oxo-tridecanoyl-ACP + proton + Nicotinamide adenine dinucleotide phosphate - reduced <-> 12-methyl-3-hydroxy-tridecanoyl-ACP + Nicotinamide adenine dinucleotide phosphate | cytosol | 1.1.1.100 | QAA_RS03420 | -
12-methyl-trans-tridec-2-enoyl-ACPNAD+ oxidoreductase (A-specific) | 12-methyl-trans-tridec-2-enoyl-ACP + proton + Nicotinamide adenine dinucleotide - reduced -> 12-methyl-tridecanoyl-ACP + Nicotinamide adenine dinucleotide | cytosol | 1.3.1.9 | QAA_RS16520 | -
12-methyl-tridecanoyl-ACPmalonyl-[acyl-carrier-protein] C-acyltransferase (decarboxylating) | 12-methyl-tridecanoyl-ACP + proton + Malonyl-[acyl-carrier protein] -> 14-methyl-3-oxo-pentadecanoyl-ACP + acyl carrier protein + Carbon dioxide | cytosol | 2.3.1.41 | (QAA_RS16525 or QAA_RS03425) and QAA_RS03400 | -
14-methyl-3-oxo-pentadecanoyl-ACPNADP+ oxidoreductase | 14-methyl-3-oxo-pentadecanoyl-ACP + proton + Nicotinamide adenine dinucleotide phosphate - reduced <-> 14-methyl-3-hydroxy-pentadecanoyl-ACP + Nicotinamide adenine dinucleotide phosphate | cytosol | 1.1.1.100 | QAA_RS03420 | -
14-methyl-trans-pentadec-2-enoyl-ACPNAD+ oxidoreductase (A-specific) | 14-methyl-trans-pentadec-2-enoyl-ACP + proton + Nicotinamide adenine dinucleotide - reduced -> 14-methyl-pentadecanoyl-ACP + Nicotinamide adenine dinucleotide | cytosol | 1.3.1.9 | QAA_RS16520 | -
4-methyl-trans-pent-2-enoyl-ACPNAD+ oxidoreductase (A-specific) | 4-methyl-trans-pent-2-enoyl-ACP + proton + Nicotinamide adenine dinucleotide - reduced -> 4-methyl-pentanoyl-ACP + Nicotinamide adenine dinucleotide | cytosol | 1.3.1.9 | QAA_RS16520 | -
4-methyl-pentanoyl-ACPmalonyl-[acyl-carrier-protein] C-acyltransferase (decarboxylating) | 4-methyl-pentanoyl-ACP + proton + Malonyl-[acyl-carrier protein] -> 6-methyl-3-oxo-heptanoyl-ACP + acyl carrier protein + Carbon dioxide | cytosol | 2.3.1.41 | (QAA_RS03425 or QAA_RS16525) and QAA_RS03400 | -
6-methyl-3-oxo-heptanoyl-ACPNADP+ oxidoreductase | 6-methyl-3-oxo-heptanoyl-ACP + proton + Nicotinamide adenine dinucleotide phosphate - reduced <-> 6-methyl-3-hydroxy-heptanoyl-ACP + Nicotinamide adenine dinucleotide phosphate | cytosol | 1.1.1.100 | QAA_RS03420 | -
6-methyl-trans-hept-2-enoyl-ACPNAD+ oxidoreductase (A-specific) | 6-methyl-trans-hept-2-enoyl-ACP + proton + Nicotinamide adenine dinucleotide - reduced -> 6-methyl-heptanoyl-ACP + Nicotinamide adenine dinucleotide | cytosol | 1.3.1.9 | QAA_RS16520 | -
6-methyl-heptanoyl-ACPmalonyl-[acyl-carrier-protein] C-acyltransferase (decarboxylating) | 6-methyl-heptanoyl-ACP + proton + Malonyl-[acyl-carrier protein] -> 8-methyl-3-oxo-nonanoyl-ACP + acyl carrier protein + Carbon dioxide | cytosol | 2.3.1.41 | (QAA_RS03425 or QAA_RS16525) and QAA_RS03400 | -
8-methyl-3-oxo-nonanoyl-ACPNADP+ oxidoreductase | 8-methyl-3-oxo-nonanoyl-ACP + proton + Nicotinamide adenine dinucleotide phosphate - reduced <-> 8-methyl-3-hydroxy-nonanoyl-ACP + Nicotinamide adenine dinucleotide phosphate | cytosol | 1.1.1.100 | QAA_RS03420 | -
8-methyl-trans-non-2-enoyl-ACPNAD+ oxidoreductase (A-specific) | 8-methyl-trans-non-2-enoyl-ACP + proton + Nicotinamide adenine dinucleotide - reduced -> 8-methyl-nonanoyl-ACP + Nicotinamide adenine dinucleotide | cytosol | 1.3.1.9 | QAA_RS16520 | -
8-methyl-nonanoyl-ACPmalonyl-[acyl-carrier-protein] C-acyltransferase (decarboxylating) | 8-methyl-nonanoyl-ACP + proton + Malonyl-[acyl-carrier protein] -> 10-methyl-3-oxo-undecanoyl-ACP + acyl carrier protein + Carbon dioxide | cytosol | 2.3.1.41 | QAA_RS03400 and (QAA_RS03425 or QAA_RS16525) | -
10-methyl-3-oxo-undecanoyl-ACPNADP+ oxidoreductase | 10-methyl-3-oxo-undecanoyl-ACP + proton + Nicotinamide adenine dinucleotide phosphate - reduced <-> 10-methyl-3-hydroxy-undecanoyl-ACP + Nicotinamide adenine dinucleotide phosphate | cytosol | 1.1.1.100 | QAA_RS03420 | -
Fatty-Acid- Coenzyme A Ligase (Tetradecanoate) | ATP + Coenzyme A + tetradecanoate (n-C14:0) -> AMP + Diphosphate + Tetradecanoyl-CoA (n-C14:0CoA) | cytosol | 6.2.1.3 | QAA_RS17060 | -
C160 Fatty Acid Activation | ATP + Coenzyme A + Hexadecanoate (n-C16:0) -> AMP + Palmitoyl-CoA (n-C16:0CoA) + Diphosphate | cytosol | 6.2.1.3 | QAA_RS17060 | -
Fatty-Acid- Coenzyme A Ligase (Hexadecenoate) | ATP + Coenzyme A + Hexadecenoate (n-C16:1) <-> AMP + Hexadecenoyl-CoA (n-C16:1CoA) + Diphosphate | cytosol | - | QAA_RS17060 | -
C180 Fatty Acid Activation | ATP + Coenzyme A + octadecanoate (n-C18:0) -> AMP + Diphosphate + Stearoyl-CoA (n-C18:0CoA) | cytosol | 6.2.1.3 | QAA_RS17060 | -
C181 Fatty Acid Activation | ATP + Coenzyme A + octadecenoate (n-C18:1) -> AMP + Octadecenoyl-CoA (n-C18:1CoA) + Diphosphate | cytosol | 6.2.1.3 | QAA_RS17060 | -
fatty-acid--CoA ligase (ANTEISO15) | ATP + Coenzyme A + Fatty acid (Anteiso-C15:0) <-> fa4coa,Anteiso-C15:0 CoA Anteisopentadecanoyl-CoA + AMP + Diphosphate | cytosol | 6.2.1.3 | QAA_RS17060 | -
fatty-acid--CoA ligase (ANTEISO17) | ATP + Coenzyme A + Fatty acid (Anteiso-C17:0) <-> fa12coa,Anteiso-C17:0 CoA Anteisoheptadecanoyl-CoA + AMP + Diphosphate | cytosol | 6.2.1.3 | QAA_RS17060 | -
fatty-acid--CoA ligase (ISO14) | ATP + Coenzyme A + Fatty acid (Iso-C14:0) <-> AMP + fa1coa,Iso-C14:0 CoA Isotetradecanoyl-CoA + Diphosphate | cytosol | 6.2.1.3 | QAA_RS17060 | -
fatty-acid--CoA ligase (ISO15) | ATP + Coenzyme A + Fatty acid (Iso-C15:0) <-> AMP + fa3coa,Iso-C15:0 CoA Isopentadecanoyl-CoA + Diphosphate | cytosol | 6.2.1.3 | QAA_RS17060 | -
fatty-acid--CoA ligase (ISO16) | ATP + Coenzyme A + Fatty acid (iso-C16:0) <-> AMP + fa6coa,Iso-C16:0 CoA Isohexadecanoyl-CoA + Diphosphate | cytosol | 6.2.1.3 | QAA_RS17060 | -
fatty-acid--CoA ligase (ISO17) | ATP + Coenzyme A + Fatty acid (Iso-C17:0) <-> AMP + fa11coa, Iso-C17:0 CoA Isoheptadecanoyl-CoA + Diphosphate | cytosol | 6.2.1.3 | QAA_RS17060 | -
beta-ketoacyl-ACP synthase | Acetyl-ACP + proton + Malonyl-[acyl-carrier protein] -> acyl carrier protein + Acetoacetyl-ACP + Carbon dioxide | cytosol | 2.3.1.41 | (QAA_RS03425 or QAA_RS16525) and QAA_RS03400 | -
3-oxoacyl-[acyl-carrier-protein] reductase (n-C4:0) | Acetoacetyl-ACP + proton + Nicotinamide adenine dinucleotide phosphate - reduced <-> (3R)-3-Hydroxyacyl-[acyl-carrier protein] + Nicotinamide adenine dinucleotide phosphate | cytosol | 1.1.1.100 | QAA_RS03420 | -
3-hydroxyacyl-[acyl-carrier-protein] dehydratase (n-C4:0) | (3R)-3-Hydroxyacyl-[acyl-carrier protein] -> But-2-enoyl-[acyl-carrier protein] + Water | cytosol | 4.2.1.59 | - | -
enoyl-[acyl-carrier-protein] reductase (NADH) (n-C4:0) | But-2-enoyl-[acyl-carrier protein] + proton + Nicotinamide adenine dinucleotide - reduced -> Butyryl-ACP (n-C4:0ACP) + Nicotinamide adenine dinucleotide | cytosol | 1.3.1.9 | QAA_RS16520 | -
3-oxoacyl-[acyl-carrier-protein] synthase (n-C6:0) | Butyryl-ACP (n-C4:0ACP) + proton + Malonyl-[acyl-carrier protein] -> 3-Oxohexanoyl-[acyl-carrier protein] + acyl carrier protein + Carbon dioxide | cytosol | 2.3.1.41 | QAA_RS03400 and (QAA_RS16525 or QAA_RS03425) | -
3-oxoacyl-[acyl-carrier-protein] reductase (n-C6:0) | 3-Oxohexanoyl-[acyl-carrier protein] + proton + Nicotinamide adenine dinucleotide phosphate - reduced <-> (R)-3-Hydroxyhexanoyl-[acyl-carrier protein] + Nicotinamide adenine dinucleotide phosphate | cytosol | 1.1.1.100 | QAA_RS03420 | -
3-hydroxyacyl-[acyl-carrier-protein] dehydratase (n-C6:0) | (R)-3-Hydroxyhexanoyl-[acyl-carrier protein] -> Water + trans-Hex-2-enoyl-[acyl-carrier protein] | cytosol | 4.2.1.59 | - | -
enoyl-[acyl-carrier-protein] reductase (NADH) (n-C6:0) | proton + Nicotinamide adenine dinucleotide - reduced + trans-Hex-2-enoyl-[acyl-carrier protein] -> Hexanoyl-ACP (n-C6:0ACP) + Nicotinamide adenine dinucleotide | cytosol | 1.3.1.9 | QAA_RS16520 | -
3-oxoacyl-[acyl-carrier-protein] synthase (n-C8:0) | proton + Hexanoyl-ACP (n-C6:0ACP) + Malonyl-[acyl-carrier protein] -> 3-Oxooctanoyl-[acyl-carrier protein] + acyl carrier protein + Carbon dioxide | cytosol | 2.3.1.41 | (QAA_RS03425 or QAA_RS16525) and QAA_RS03400 | -
3-oxoacyl-[acyl-carrier-protein] reductase (n-C8:0) | 3-Oxooctanoyl-[acyl-carrier protein] + proton + Nicotinamide adenine dinucleotide phosphate - reduced <-> (R)-3-Hydroxyoctanoyl-[acyl-carrier protein] + Nicotinamide adenine dinucleotide phosphate | cytosol | 1.1.1.100 | QAA_RS03420 | -
3-hydroxyacyl-[acyl-carrier-protein] dehydratase (n-C8:0) | (R)-3-Hydroxyoctanoyl-[acyl-carrier protein] -> Water + trans-Oct-2-enoyl-[acyl-carrier protein] | cytosol | 4.2.1.59 | - | -
enoyl-[acyl-carrier-protein] reductase (NADH) (n-C8:0) | proton + Nicotinamide adenine dinucleotide - reduced + trans-Oct-2-enoyl-[acyl-carrier protein] -> Nicotinamide adenine dinucleotide + Octanoyl-ACP (n-C8:0ACP) | cytosol | 1.3.1.9 | QAA_RS16520 | -
3-oxoacyl-[acyl-carrier-protein] synthase (n-C10:0) | proton + Malonyl-[acyl-carrier protein] + Octanoyl-ACP (n-C8:0ACP) -> 3-Oxodecanoyl-[acyl-carrier protein] + acyl carrier protein + Carbon dioxide | cytosol | 2.3.1.41 | QAA_RS03400 and (QAA_RS16525 or QAA_RS03425) | -
3-oxoacyl-[acyl-carrier-protein] reductase (n-C10:0) | 3-Oxodecanoyl-[acyl-carrier protein] + proton + Nicotinamide adenine dinucleotide phosphate - reduced <-> (R)-3-Hydroxydecanoyl-[acyl-carrier protein] + Nicotinamide adenine dinucleotide phosphate | cytosol | 1.1.1.100 | QAA_RS03420 | -
3-hydroxyacyl-[acyl-carrier-protein] dehydratase (n-C10:0) | (R)-3-Hydroxydecanoyl-[acyl-carrier protein] -> Water + trans-Dec-2-enoyl-[acyl-carrier protein] | cytosol | 4.2.1.59 | - | -
enoyl-[acyl-carrier-protein] reductase (NADH) (n-C10:0) | proton + Nicotinamide adenine dinucleotide - reduced + trans-Dec-2-enoyl-[acyl-carrier protein] -> Decanoyl-ACP (n-C10:0ACP) + Nicotinamide adenine dinucleotide | cytosol | 1.3.1.9 | QAA_RS16520 | -
3-oxoacyl-[acyl-carrier-protein] synthase (n-C12:0) | Decanoyl-ACP (n-C10:0ACP) + proton + Malonyl-[acyl-carrier protein] -> 3-Oxododecanoyl-[acyl-carrier protein] + acyl carrier protein + Carbon dioxide | cytosol | 2.3.1.41 | (QAA_RS16525 or QAA_RS03425) and QAA_RS03400 | -
3-oxoacyl-[acyl-carrier-protein] reductase (n-C12:0) | 3-Oxododecanoyl-[acyl-carrier protein] + proton + Nicotinamide adenine dinucleotide phosphate - reduced <-> (R)-3-Hydroxydodecanoyl-[acyl-carrier protein] + Nicotinamide adenine dinucleotide phosphate | cytosol | 1.1.1.100 | QAA_RS03420 | -
3-hydroxyacyl-[acyl-carrier-protein] dehydratase (n-C12:0) | (R)-3-Hydroxydodecanoyl-[acyl-carrier protein] -> Water + trans-Dodec-2-enoyl-[acyl-carrier protein] | cytosol | 4.2.1.59 | - | -
enoyl-[acyl-carrier-protein] reductase (NADH) (n-C12:0) | proton + Nicotinamide adenine dinucleotide - reduced + trans-Dodec-2-enoyl-[acyl-carrier protein] -> Dodecanoyl-ACP (n-C12:0ACP) + Nicotinamide adenine dinucleotide | cytosol | 1.3.1.9 | QAA_RS16520 | -
3-oxoacyl-[acyl-carrier-protein] synthase (n-C14:0) | Dodecanoyl-ACP (n-C12:0ACP) + proton + Malonyl-[acyl-carrier protein] -> 3-Oxotetradecanoyl-[acyl-carrier protein] + acyl carrier protein + Carbon dioxide | cytosol | 2.3.1.41 | (QAA_RS16525 or QAA_RS03425) and QAA_RS03400 | -
3-oxoacyl-[acyl-carrier-protein] reductase (n-C14:0) | 3-Oxotetradecanoyl-[acyl-carrier protein] + proton + Nicotinamide adenine dinucleotide phosphate - reduced <-> (R)-3-Hydroxytetradecanoyl-[acyl-carrier protein] + Nicotinamide adenine dinucleotide phosphate | cytosol | 1.1.1.100 | QAA_RS03420 | -
3-hydroxyacyl-[acyl-carrier-protein] dehydratase (n-C14:0) | (R)-3-Hydroxytetradecanoyl-[acyl-carrier protein] -> Water + trans-Tetradec-2-enoyl-[acyl-carrier protein] | cytosol | 4.2.1.59 | - | -
enoyl-[acyl-carrier-protein] reductase (NADH) (n-C14:0) | proton + Nicotinamide adenine dinucleotide - reduced + trans-Tetradec-2-enoyl-[acyl-carrier protein] -> Myristoyl-ACP (n-C14:0ACP) + Nicotinamide adenine dinucleotide | cytosol | 1.3.1.9 | QAA_RS16520 | -
3-oxoacyl-[acyl-carrier-protein] synthase (n-C16:0) | proton + Malonyl-[acyl-carrier protein] + Myristoyl-ACP (n-C14:0ACP) -> 3-Oxohexadecanoyl-[acyl-carrier protein] + acyl carrier protein + Carbon dioxide | cytosol | 2.3.1.41 | (QAA_RS03425 or QAA_RS16525) and QAA_RS03400 | -
3-oxoacyl-[acyl-carrier-protein] reductase (n-C16:0) | 3-Oxohexadecanoyl-[acyl-carrier protein] + proton + Nicotinamide adenine dinucleotide phosphate - reduced <-> R-3-hydroxypalmitoyl-[acyl-carrier protein] + Nicotinamide adenine dinucleotide phosphate | cytosol | 1.1.1.100 | QAA_RS03420 | -
3-hydroxyacyl-[acyl-carrier-protein] dehydratase (n-C16:0) | R-3-hydroxypalmitoyl-[acyl-carrier protein] -> Water + trans-Hexadec-2-enoyl-[acyl-carrier protein] | cytosol | 4.2.1.59 | - | -
enoyl-[acyl-carrier-protein] reductase (NADH) (n-C16:0) | proton + Nicotinamide adenine dinucleotide - reduced + trans-Hexadec-2-enoyl-[acyl-carrier protein] -> Nicotinamide adenine dinucleotide + Palmitoyl-ACP (n-C16:0ACP) | cytosol | 1.3.1.9 | QAA_RS16520 | -
3-oxoacyl-[acyl-carrier-protein] synthase (n-C18:0) | proton + Malonyl-[acyl-carrier protein] + Palmitoyl-ACP (n-C16:0ACP) -> 3-Oxooctadecanoyl-[acyl-carrier protein] + acyl carrier protein + Carbon dioxide | cytosol | 2.3.1.41 | QAA_RS03400 and (QAA_RS03425 or QAA_RS16525) | -
3-oxoacyl-[acyl-carrier-protein] reductase (n-C18:0) | 3-Oxooctadecanoyl-[acyl-carrier protein] + proton + Nicotinamide adenine dinucleotide phosphate - reduced <-> (R)-3-Hydroxyoctadecanoyl-[acyl-carrier protein] + Nicotinamide adenine dinucleotide phosphate | cytosol | 1.1.1.100 | QAA_RS03420 | -
3-hydroxyacyl-[acyl-carrier-protein] dehydratase (n-C18:0) | (R)-3-Hydroxyoctadecanoyl-[acyl-carrier protein] -> Water + trans-octadec-2-enoyl-[acyl-carrier protein] | cytosol | 4.2.1.59 | - | -
enoyl-[acyl-carrier-protein] reductase (NADH) (n-C18:0) | proton + Nicotinamide adenine dinucleotide - reduced + trans-octadec-2-enoyl-[acyl-carrier protein] -> Nicotinamide adenine dinucleotide + Octadecanoyl-ACP (n-C18:0ACP) | cytosol | 1.3.1.9 | QAA_RS16520 | -

Genes: QAA_RS03420, QAA_RS03400, QAA_RS16525, QAA_RS03425, QAA_RS16520, QAA_RS17060